One subsystem of filtered-Reactions.tbl (DriesClose/Validation-PaRMMoSaHN), a genome-scale metabolic model of an organism or community that the file does not name: 11 reactions and 2 genes.

1. D-Ribulose-5-phosphate 3-epimerase, EC 5.1.3.1
   D-Ribulose5-phosphate <=> D-Xylulose5-phosphate  (cytosol)
   Genes: NOEMGP_01975

2. D-Fructose 6-phosphate:D-glyceraldehyde-3-phosphate glycolaldehyde transferase, EC 2.2.1.1
   D-fructose-6-phosphate + Glyceraldehyde3-phosphate <=> D-Xylulose5-phosphate + D-Erythrose4-phosphate  (cytosol)
   Genes: NOEMGP_13215

3. Sedoheptulose-7-phosphate:D-glyceraldehyde-3-phosphate glycolaldehyde transferase, EC 2.2.1.1
   Glyceraldehyde3-phosphate + Sedoheptulose7-phosphate <=> ribose-5-phosphate + D-Xylulose5-phosphate  (cytosol)
   Genes: NOEMGP_13215

4. sedoheptulose-7-phosphate:D-glyceraldehyde-3-phosphate glycolaldehydetransferase, EC 2.2.1.1
   ribose-5-phosphate + Aminofructose 6-phosphate <=> Sedoheptulose7-phosphate + Iminoerythrose 4-phosphate  (cytosol)
   Genes: NOEMGP_13215

5. D-Sedoheptulose-7-phosphate:thiamin diphosphate glycolaldehydetransferase, EC 2.2.1.1
   TPP + Sedoheptulose7-phosphate <=> ribose-5-phosphate + 2-(1,2-Dihydroxyethyl)-TPP  (cytosol)
   Genes: NOEMGP_13215

6. D-xylulose-5-phosphate:thiamin diphosphate glycolaldehydetransferase, EC 2.2.1.1
   TPP + D-Xylulose5-phosphate <=> Glyceraldehyde3-phosphate + 2-(1,2-Dihydroxyethyl)-TPP  (cytosol)
   Genes: NOEMGP_13215

7. Sedoheptulose-7-phosphate:D-glyceraldehyde-3-phosphate glycolaldehyde transferase, EC 2.2.1.1
   Glyceraldehyde3-phosphate + Sedoheptulose7-phosphate <=> D-Xylulose5-phosphate + alpha-D-Ribose 5-phosphate  (cytosol)
   Genes: NOEMGP_13215

8. beta-D-Fructose 6-phosphate:D-glyceraldehyde-3-phosphate glycolaldehyde transferase, EC 2.2.1.1
   Glyceraldehyde3-phosphate + 6-O-phosphonato-beta-D-fructofuranose <=> D-Xylulose5-phosphate + D-Erythrose4-phosphate  (cytosol)
   Genes: NOEMGP_13215

9. sedoheptulose-7-phosphate:D-glyceraldehyde-3-phosphate glycolaldehydetransferase, EC 2.2.1.1
   Aminofructose 6-phosphate + alpha-D-Ribose 5-phosphate <=> Sedoheptulose7-phosphate + Iminoerythrose 4-phosphate  (cytosol)
   Genes: NOEMGP_13215

10. D-Sedoheptulose-7-phosphate:thiamin diphosphate glycolaldehydetransferase, EC 2.2.1.1
   TPP + Sedoheptulose7-phosphate <=> 2-(1,2-Dihydroxyethyl)-TPP + alpha-D-Ribose 5-phosphate  (cytosol)
   Genes: NOEMGP_13215

11. Ribulose Phosphate 3 Epimerase, EC 5.1.3.1
   L-ribulose-5-phosphate <=> L-Xylulose 5-phosphate  (cytosol)
   Genes: NOEMGP_01975

Genes: NOEMGP_13215, NOEMGP_01975

Subsystem: pentose phosphate pathway (partial)